Porphyrin and chlorophyll metabolism in Mus musculus
Subsystem of Path2Models BMID000000141688, a genome-scale metabolic model of Mus musculus. It holds 24 reactions and 56 genes.
The model assigns no subsystems; reactions are grouped by the KEGG pathway of their KEGG reaction, so a group may be only a fragment of its pathway. Arrows are two-way because the pipeline did not curate directions.

1. succinyl-CoA:glycine C-succinyltransferase (decarboxylating), EC 2.3.1.37
   H(+) + glycine + succinyl-CoA(5-) <=> CoA + CO(2) + 5-aminolevulinate  (intracellular)
   Genes: Alas1 or Alas2

2. 5-aminolevulinate hydro-lyase (adding 5-aminolevulinate and cyclizing; porphobilinogen-forming), EC 4.2.1.24
   H(+) + 2 H2O + porphobilinogen(1-) <=> 2 5-aminolevulinate  (intracellular)
   Genes: Alad or MetaCyc_MGI_96853_MONOMER

3. Coproporphyrinogen:oxygen oxidoreductase(decarboxylating), EC 1.3.3.3
   2 H(+) + dioxygen + coproporphyrinogen III(4-) <=> 2 CO(2) + 2 H2O + protoporphyrinogen(2-)  (intracellular)
   Genes: Cpox or MetaCyc_MGI_104841_MONOMER

4. Uroporphyrinogen-III carboxy-lyase, EC 4.1.1.37
   4 H(+) + uroporphyrinogen III(8-) <=> 4 CO(2) + coproporphyrinogen III(4-)  (intracellular)
   Genes: Urod or MetaCyc_MGI_98916_MONOMER

5. Uroporphyrinogen I carboxy-lyase, EC 4.1.1.37
   4 H(+) + uroporphyrinogen I <=> 4 CO(2) + coproporphyrinogen I  (intracellular)
   Genes: Urod

6. coproporphyrinogen-III:S-adenosyl-L-methionine oxidoreductase(decarboxylating), EC 1.3.99.22
   2 CO(2) + 2 5'-deoxyadenosine + protoporphyrinogen(2-) + 2 L-methionine zwitterion <=> 2 S-adenosyl-L-methionine + coproporphyrinogen III(4-)  (intracellular)
   Genes: Cpox

7. protoporphyrinogen-IX:oxygen oxidoreductase, EC 1.3.3.4
   3 hydrogen peroxide + Protoporphyrin <=> protoporphyrinogen(2-) + 3 dioxygen  (intracellular)
   Genes: Ppox or MetaCyc_MGI_104968_MONOMER

8. Fe(II):oxygen oxidoreductase, EC 1.16.3.1
   4 H(+) + 4 Fe(2+) + dioxygen <=> 4 Fe(3+) + 2 H2O  (intracellular)
   Genes: 100862446 or Cp or Fth1 or Ftl1 or Ftmt or MetaCyc_MGI_95588_MONOMER or MetaCyc_MGI_1914884_MONOMER or MetaCyc_MGI_88476_MONOMER

9. Hemoglobin:oxygen oxidoreductase (alpha-methylene-oxydizing, hydroxylating), EC 1.14.99.3
   Fe(3+) + 3 H2O + carbon monoxide(1+) + biliverdin(2-) + FAD + globin <=> FADH2 + 3 dioxygen + hemoglobin  (intracellular)
   Genes: Hmox1 or Hmox2

10. protoporphyrinogen IX:menaquinone oxidoreductase, EC 1.3.5.3
   Protoporphyrin + 3 Menaquinol <=> protoporphyrinogen(2-) + 3 Menaquinone  (intracellular)
   Genes: Ppox

11. Bilirubin:NAD+ oxidoreductase, EC 1.3.1.24
   H(+) + NADH(2-) + biliverdin(2-) <=> bilirubin(2-) + NAD(+)  (intracellular)
   Genes: Blvra or Blvrb

12. UDPglucuronate beta-D-glucuronosyltransferase(acceptor-unspecific), EC 2.4.1.17
   bilirubin(2-) + 2 UDP-alpha-D-glucuronate(3-) <=> bis(beta-glucosyluronate)bilirubin + 2 UDP  (intracellular)
   Genes: Ugt2b38 or Ugt2b34 or Ugt2b37 or Ugt1a2 or Ugt2b5 or Ugt2b36 or Ugt2b35 or Ugt1a10 or Ugt1a7c or Ugt1a5 or Ugt1a9 or Ugt1a6b or Ugt1a1 or Ugt2a2 or Ugt2b1 or Ugt2a3 or Ugt2a1 or Ugt1a6a

13. Bilirubin beta-diglucuronide glucuronosohydrolase, EC 1.-.-.-, 3.2.1.31
   bis(beta-glucosyluronate)bilirubin + 2 H2O + 3 AH2 <=> 2 D-glucopyranuronate + 3 an oxidized electron acceptor + D-Urobilinogen  (intracellular)
   Genes: Gusb

14. Bilirubin:NADP+ oxidoreductase, EC 1.3.1.24
   H(+) + biliverdin(2-) + NADPH <=> NADP(+) + bilirubin(2-)  (intracellular)
   Genes: Blvra or Blvrb or MetaCyc_MGI_2385271_MONOMER or MetaCyc_MGI_88170_MONOMER

15. Cytochrome c apocytochrome-c-lyase, EC 4.4.1.17
   holocytochrome c <=> heme b + Apocytochrome c  (intracellular)
   Genes: Hccs

16. protoheme IX farnesyltransferase, EC 2.5.1.-
   H2O + heme b + Farnesyl diphosphate <=> diphosphate(3-) + ferroheme o  (intracellular)
   Genes: Cox10

17. R07412
   ferroheme o <=> heme a  (intracellular)
   Genes: Cox15

18. L-glutamate:tRNA(Glu) ligase (AMP-forming), EC 6.1.1.17, 6.1.1.24
   ATP + L-glutamate + tRNA(Glu) <=> diphosphate(3-) + AMP + L-glutamyl-tRNA(Glu)  (intracellular)
   Genes: Eprs1 or Ears2 or MetaCyc_MGI_1914667_MONOMER or MetaCyc_MGI_97838_MONOMER

19. protoheme ferro-lyase (protoporphyrin-forming), EC 4.99.1.1
   2 H(+) + heme b <=> Fe(2+) + Protoporphyrin  (intracellular)
   Genes: Fech or MetaCyc_MGI_95513_MONOMER

20. Hydroxymethylbilane hydro-lyase(cyclizing), EC 4.2.1.75
   H2O + uroporphyrinogen III(8-) <=> preuroporphyrinogen(8-)  (intracellular)
   Genes: Uros

21. porphobilinogen:(4-[2-carboxyethyl]-3-[carboxymethyl]pyrrol-2-yl)methyltransferase (hydrolysing), EC 2.5.1.61, 4.2.1.24, 4.3.1.8
   H2O + 4 porphobilinogen(1-) <=> 4 NH4(+) + preuroporphyrinogen(8-)  (intracellular)
   Genes: Hmbs

22. ATP:cob(I)yrinic acid-a,c-diamide Cobeta-adenosyltransferase, EC 2.5.1.17
   H(+) + ATP + Cob(I)yrinate a,c diamide <=> adenosylcob(III)yrinate a,c-diamide + triphosphate(4-)  (intracellular)
   Genes: Mmab

23. ATP:cobinamide Cobeta-adenosyltransferase, EC 2.5.1.17
   H(+) + cob(I)inamide + ATP <=> triphosphate(4-) + adenosylcobinamide  (intracellular)
   Genes: Mmab or MetaCyc_MGI_1924947_MONOMER

24. ATP:cob(I)alamin Co-beta-adenosyltransferase, EC 2.5.1.17
   H(+) + ATP + cob(I)alamin <=> triphosphate(4-) + adenosylcobalamin  (intracellular)
   Genes: MetaCyc_MGI_1924947_MONOMER

Genes: Alas1, Alas2, Cpox, MetaCyc_MGI_104841_MONOMER, Gusb, Ugt2b38, Ugt2b34, Ugt2b37, Ugt1a2, Ugt2b5, Ugt2b36, Ugt2b35, Ugt1a10, Ugt1a7c, Ugt1a5, Ugt1a9, Ugt1a6b, Ugt1a1, Ugt2a2, Ugt2b1, Ugt2a3, Ugt2a1, Ugt1a6a, Blvra, Blvrb, MetaCyc_MGI_2385271_MONOMER, MetaCyc_MGI_88170_MONOMER, Hccs, Cox10, Fech, MetaCyc_MGI_95513_MONOMER, 100862446, Cp, Fth1, Ftl1, Ftmt, MetaCyc_MGI_95588_MONOMER, MetaCyc_MGI_1914884_MONOMER, MetaCyc_MGI_88476_MONOMER, Ppox, MetaCyc_MGI_104968_MONOMER, Urod, MetaCyc_MGI_98916_MONOMER, Uros, Hmbs, Alad, MetaCyc_MGI_96853_MONOMER, Eprs1, Ears2, MetaCyc_MGI_1914667_MONOMER, MetaCyc_MGI_97838_MONOMER, Mmab, MetaCyc_MGI_1924947_MONOMER, Cox15, Hmox1, Hmox2